One subsystem of Path2Models BMID000000142350, a genome-scale metabolic model of Megamonas hypermegale ART12/1: 3 reactions and 3 genes.
The model assigns no subsystems; reactions are grouped by the KEGG pathway of their KEGG reaction, so a group may be only a fragment of its pathway. Arrows are two-way because the pipeline did not curate directions.

reaction | equation | compartment | EC | gene rule | PMID
S-adenosylmethioninamine:spermidine 3-aminopropyltransferase | H(+) + 5'-S-methyl-5'-thioadenosine + spermine(4+) <=> spermidine(3+) + S-adenosylmethioninaminium | intracellular | 2.5.1.16, 2.5.1.22 | MHY_16150 | -
(R)-Pantoate:beta-alanine ligase (AMP-forming) | H(+) + diphosphate(3-) + AMP + (R)-pantothenate <=> beta-alanine zwitterion + ATP + (R)-pantoate | intracellular | 6.3.2.1 | MHY_07990 | -
L-aspartate 1-carboxy-lyase (beta-alanine-forming) | H(+) + L-aspartate(1-) <=> CO(2) + beta-alanine zwitterion | intracellular | 4.1.1.11, 4.1.1.15 | MHY_07980 | -

Genes: MHY_16150, MHY_07990, MHY_07980

Subsystem: beta-Alanine metabolism